One subsystem of KBase model GCF_000568815.1, a genome-scale metabolic model of Sulfurospirillum multivorans DSM 12446: 15 reactions and 12 genes.
The model file names no subsystems; reactions are grouped by the subsystem or pathway that their identifiers have in BiGG, VMH, KEGG or MetaCyc, so a group may be only a fragment of its pathway.

reaction | equation | compartment | EC | gene rule | PMID
5,6,7,8-tetrahydrobiopterin:NAD+ oxidoreductase | NADH + H+ + Dihydrobiopterin <=> NAD + Tetrahydrobiopterin | cytosol | 1.5.1.34, 1.6.99.7 | SMUL_RS06775 and SMUL_RS06780 | -
5,6,7,8-tetrahydrobiopterin:NADP+ oxidoreductase | NADPH + H+ + Dihydrobiopterin <=> NADP + Tetrahydrobiopterin | cytosol | 1.5.1.34 | SMUL_RS06775 and SMUL_RS06780 | -
chorismate:L-glutamine aminotransferase | L-Glutamine + Chorismate <=> L-Glutamate + ADC | cytosol | 2.6.1.85 | SMUL_RS11655 or SMUL_RS11655 or SMUL_RS11355 | -
7,8-dihydropteroate:L-glutamate ligase (ADP-forming) | ATP + L-Glutamate + Dihydropteroate => ADP + Phosphate + H+ + Dihydrofolate | cytosol | 6.3.2.12, 6.3.2.17 | SMUL_RS11240 | -
Tetrahydrofolate:L-glutamate gamma-ligase (ADP-forming) | ATP + L-Glutamate + Tetrahydrofolate => ADP + Phosphate + H+ + THF-L-glutamate | cytosol | 6.3.2.17 | SMUL_RS11240 | -
4-amino-4-deoxychorismate pyruvate-lyase | ADC => Pyruvate + H+ + ABEE | cytosol | 4.1.3.38 | SMUL_RS11350 | -
2-amino-4-hydroxy-6-hydroxymethyl-7,8-dihydropteridine-diphosphate:4-aminobenzoate 2-amino-4-hydroxydihydropteridine-6-methenyltransferase | ABEE + 2-Amino-4-hydroxy-6-hydroxymethyl-7-8-dihydropteridinediphosphate => PPi + H+ + Dihydropteroate | cytosol | 2.5.1.15 | SMUL_RS09725 | -
2-amino-4-hydroxy-6-hydroxymethyl-7,8-dihydropteridine:4-aminobenzoate 2-amino-4-hydroxydihydropteridine-6-methenyltransferase | ABEE + 6-hydroxymethyl dihydropterin <=> H2O + Dihydropteroate | cytosol | 2.5.1.15 | SMUL_RS09725 | -
GTP 8,9-hydrolase | H2O + GTP => Formamidopyrimidine nucleoside triphosphate | cytosol | 3.5.4.16 | SMUL_RS14920 | -
formamidopyrimidine nucleoside triphosphate amidohydrolase | H2O + Formamidopyrimidine nucleoside triphosphate <=> Formate + H+ + 2,5-Diaminopyrimidine nucleoside triphosphate | cytosol | 3.5.4.16 | SMUL_RS14920 | -
2,5-Diaminopyrimidine nucleoside triphosphate mutase | 2,5-Diaminopyrimidine nucleoside triphosphate <=> 2,5-Diamino-6-(5'-triphosphoryl-3',4'-trihydroxy-2'-oxopentyl)- amino-4-oxopyrimidine | cytosol | 3.5.4.16 | SMUL_RS14920 | -
2-Amino-4-hydroxy-6-(erythro-1,2,3-trihydroxypropyl) dihydropteridine triphosphate hydrolase | 2,5-Diamino-6-(5'-triphosphoryl-3',4'-trihydroxy-2'-oxopentyl)- amino-4-oxopyrimidine => H2O + 7,8-Dihydroneopterin 3'-triphosphate | cytosol | 3.5.4.16 | SMUL_RS14920 | -
2-Amino-4-hydroxy-6-(erythro-1,2,3-trihydroxypropyl) dihydropteridine triphosphate phosphohydrolase (alkaline optimum) | 3 H2O + 7,8-Dihydroneopterin 3'-triphosphate => 3 Phosphate + 3 H+ + Dihydroneopterin | cytosol | 3.1.3.1 | SMUL_RS04985 and SMUL_RS02235 | -
2-amino-4-hydroxy-6-(D-erythro-1,2,3-trihydroxypropyl)-7,8-dihydropteridine glycolaldehyde-lyase | Dihydroneopterin <=> Glycolaldehyde + 6-hydroxymethyl dihydropterin | cytosol | 4.1.2.25 | SMUL_RS01575 | -
ATP:2-amino-4-hydroxy-6-hydroxymethyl-7,8-dihydropteridine 6'-pyrophosphotransferase | ATP + 6-hydroxymethyl dihydropterin <=> AMP + H+ + 2-Amino-4-hydroxy-6-hydroxymethyl-7-8-dihydropteridinediphosphate | cytosol | 2.7.6.3 | SMUL_RS01890 | -

Genes: SMUL_RS09725, SMUL_RS01575, SMUL_RS14920, SMUL_RS01890, SMUL_RS04985, SMUL_RS02235, SMUL_RS06775, SMUL_RS06780, SMUL_RS11350, SMUL_RS11655, SMUL_RS11355, SMUL_RS11240

Subsystem: Folate biosynthesis